EMBL GEMs Rubrobacter radiotolerans RSPS 4: Polyprenyl Metabolism
Organism: Rubrobacter radiotolerans RSPS 4
3 reactions and 2 genes.
The model file names no subsystems; reactions are grouped by the subsystem or pathway that their identifiers have in BiGG, VMH, KEGG or MetaCyc, so a group may be only a fragment of its pathway.

- Farnesyl diphosphate + 7 Isopentenyl diphosphate => 7 Diphosphate + All trans Decaprenyl diphosphate in the cytosol. Decaprenyl synthase (EC 2.5.1.91), encoded by WP_051589501.1.
- Isopentenyl diphosphate + All trans Decaprenyl diphosphate => Diphosphate + Undecaprenyl diphosphate in the cytosol. Undecaprenyl-diphosphate synthase, encoded by WP_051589501.1.
- 2-C-methyl-D-erythritol 2,4-cyclodiphosphate + H+ => 1-hydroxy-2-methyl-2-(E)-butenyl 4-diphosphate + H2O in the cytosol. 2C-methyl-D-erythritol 2,4 cyclodiphosphate dehydratase, encoded by WP_038681644.1.